One subsystem of Path2Models BMID000000142081, a genome-scale metabolic model of secondary endosymbiont of Heteropsylla cubana: 1 reaction and 1 gene.
The model assigns no subsystems; reactions are grouped by the KEGG pathway of their KEGG reaction, so a group may be only a fragment of its pathway. Arrows are two-way because the pipeline did not curate directions.

- sedoheptulose 7-phosphate(2-) + 1-deoxy-1-imino-D-erythrose 4-phosphate ⇌ 3-amino-3-deoxy-D-fructose 6-phosphate + D-ribose 5-phosphate in the intracellular. sedoheptulose-7-phosphate:D-glyceraldehyde-3-phosphate glycolaldehydetransferase (EC 2.2.1.-, 2.2.1.1), encoded by A35E_00113.

Subsystem: Biosynthesis of ansamycins